A KEGG organism pathway
Organism: Lactiplantibacillus plantarum ST-III (Prokaryotes > Bacteria > Bacilli > Lactiplantibacillus)
Projected from a reference pathway through KEGG orthologs, so not all of it need apply to this organism.

## Reaction sequence 1
1) D-Fructose 6-phosphate => D-Glucosamine 6-phosphate. L-Glutamine + D-Fructose 6-phosphate <=> L-Glutamate + D-Glucosamine 6-phosphate (R00768, EC 2.6.1.16). Catalysed by glutamine---fructose-6-phosphate transaminase (isomerizing): glmS1 (LPST_C0643).
2) D-Glucosamine 6-phosphate => alpha-D-Glucosamine 1-phosphate. alpha-D-Glucosamine 1-phosphate <=> D-Glucosamine 6-phosphate (R02060, EC 5.4.2.10). Catalysed by phosphoglucosamine mutase: glmM (LPST_C0642).
3) alpha-D-Glucosamine 1-phosphate => N-Acetyl-alpha-D-glucosamine 1-phosphate. Acetyl-CoA + alpha-D-Glucosamine 1-phosphate <=> CoA + N-Acetyl-alpha-D-glucosamine 1-phosphate (R05332, EC 2.3.1.157). Catalysed by bifunctional UDP-N-acetylglucosamine pyrophosphorylase / glucosamine-1-phosphate N-acetyltransferase: glmU (LPST_C0395).
4) N-Acetyl-alpha-D-glucosamine 1-phosphate => UDP-N-acetyl-alpha-D-glucosamine. UTP + N-Acetyl-alpha-D-glucosamine 1-phosphate <=> Diphosphate + UDP-N-acetyl-alpha-D-glucosamine (R00416, EC 2.7.7.23). Catalysed by bifunctional UDP-N-acetylglucosamine pyrophosphorylase / glucosamine-1-phosphate N-acetyltransferase: glmU.
5) UDP-N-acetyl-alpha-D-glucosamine => UDP-N-acetyl-3-(1-carboxyvinyl)-D-glucosamine. Phosphoenolpyruvate + UDP-N-acetyl-alpha-D-glucosamine <=> UDP-N-acetyl-3-(1-carboxyvinyl)-D-glucosamine + Orthophosphate (R00660, EC 2.5.1.7). Catalysed by UDP-N-acetylglucosamine 1-carboxyvinyltransferase: murA1 (LPST_C0414), murA2 (LPST_C1962).
6) UDP-N-acetyl-3-(1-carboxyvinyl)-D-glucosamine => UDP-N-acetylmuramate. UDP-N-acetylmuramate + NAD+ <=> UDP-N-acetyl-3-(1-carboxyvinyl)-D-glucosamine + NADH + H+ (R03191, EC 1.3.1.98). Catalysed by UDP-N-acetylmuramate dehydrogenase: murB (LPST_C0636). Alternatively: UDP-N-acetylmuramate + NADP+ <=> UDP-N-acetyl-3-(1-carboxyvinyl)-D-glucosamine + NADPH + H+ (R03192, EC 1.3.1.98). Catalysed by UDP-N-acetylmuramate dehydrogenase: murB.

## Reaction sequence 2
1) alpha-D-Glucose => alpha-D-Glucose 6-phosphate. ATP + alpha-D-Glucose <=> ADP + alpha-D-Glucose 6-phosphate (R01786, EC 2.7.1.2). Catalysed by glucokinase: glk (LPST_C1243).
2) alpha-D-Glucose 6-phosphate => D-Glucose 1-phosphate. D-Glucose 1-phosphate <=> alpha-D-Glucose 6-phosphate (R00959, EC 5.4.2.2). Catalysed by phosphoglucomutase: pgm (LPST_C0594).
3) D-Glucose 1-phosphate => UDP-glucose. UTP + D-Glucose 1-phosphate <=> Diphosphate + UDP-glucose (R00289, EC 2.7.7.9). Catalysed by UTP--glucose-1-phosphate uridylyltransferase: galU (LPST_C0581).

## Reaction sequence 3
1) alpha-D-Galactose => alpha-D-Galactose 1-phosphate. ATP + alpha-D-Galactose <=> ADP + alpha-D-Galactose 1-phosphate (R01092, EC 2.7.1.6). Catalysed by galactokinase: galK (LPST_C2852).
2) alpha-D-Galactose 1-phosphate => UDP-alpha-D-galactose. UDP-glucose + alpha-D-Galactose 1-phosphate <=> D-Glucose 1-phosphate + UDP-alpha-D-galactose (R00955, EC 2.7.7.12). Catalysed by UDPglucose--hexose-1-phosphate uridylyltransferase: galT (LPST_C2850).

## Reaction sequence 4
1) UDP-glucose <=> UDP-alpha-D-galactose (R00291, EC 5.1.3.2). Catalysed by UDP-glucose 4-epimerase: galE1 (LPST_C0540), galE2 (LPST_C0962), galE3 (LPST_C1737), galE4 (LPST_C2851).
2) UDP-alpha-D-galactose <=> UDP-alpha-D-galactofuranose (R00505, EC 5.4.99.9). Catalysed by UDP-galactopyranose mutase: glf1 (LPST_C0946), glf2 (LPST_C0985).

## Further reactions
dTDP-glucose => dTDP-4-oxo-6-deoxy-D-glucose. dTDP-glucose <=> dTDP-4-oxo-6-deoxy-D-glucose + H2O (R06513, EC 4.2.1.46). Catalysed by dTDP-glucose 4,6-dehydratase: rfbB (LPST_C0957).
D-Fructose 6-phosphate <=> D-Mannose 6-phosphate. D-Mannose 6-phosphate <=> D-Fructose 6-phosphate (R00772, EC 5.3.1.8). Catalysed by mannose-6-phosphate isomerase: pmi (LPST_C1982).
UDP-N-acetyl-alpha-D-glucosamine <=> UDP-N-acetyl-D-mannosamine (R00420, EC 5.1.3.14). Catalysed by UDP-N-acetylglucosamine 2-epimerase (non-hydrolysing): LPST_C0943.
D-Glucose 1-phosphate => ADP-glucose. ATP + D-Glucose 1-phosphate <=> Diphosphate + ADP-glucose (R00948, EC 2.7.7.27). Catalysed by glucose-1-phosphate adenylyltransferase: glgC (LPST_C0019), glgD (LPST_C0020).
alpha-D-Glucose 6-phosphate <=> D-Fructose 6-phosphate (R13199, EC 5.3.1.9). Catalysed by glucose-6-phosphate isomerase: pgi (LPST_C2061).
UDP-L-arabinose <=> UDP-L-arabinofuranose (R09009, EC 5.4.99.9). Catalysed by UDP-galactopyranose mutase: glf1, glf2.
D-Fructose => D-Fructose 6-phosphate. ATP + D-Fructose <=> ADP + D-Fructose 6-phosphate (R00760, EC 2.7.1.4). Catalysed by fructokinase: sacK1 (LPST_C0151), sacK2 (LPST_C2661), sacK2 (LPST_C2968).

The pathway described above: Biosynthesis of nucleotide sugars - Lactiplantibacillus plantarum ST-III
KEGG pathway lps01250
Class: Pathway map

## Modules complete in this genome
UDP-Glc biosynthesis, Glc => UDP-Glc (M00549)
UDP-Gal biosynthesis, Gal => UDP-Gal (M00554)
UDP-GlcNAc biosynthesis, prokaryotes, Fru-6P => UDP-GlcNAc (M00909)
UDP-MurNAc biosynthesis, Fru-6P => UDP-MurNAc (M00995)
UDP-Galf biosynthesis, UDP-Glc => UDP-Galf (M01004)
